One subsystem of Lreu_draft_3_refined_part03 (Lactobacillus_reuteri_MM41A_GEM), a genome-scale metabolic model of Limosilactobacillus reuteri: 86 reactions and 38 genes.
The model file names no subsystems; reactions are grouped by the subsystem or pathway that their identifiers have in BiGG, VMH, KEGG or MetaCyc, so a group may be only a fragment of its pathway.

reaction | equation | compartment | EC | gene rule | PMID
3-oxoacyl-[acyl-carrier-protein] reductase (n-C12:1) | 3-oxo-cis-dodec-5-enoyl-[acyl-carrier protein] + H+ + NADPH -> (R)-3-hydroxy-cis-dodec-5-enoyl-[acyl-carrier protein] + NADP+ | cytosol | 1.1.1.100 | MBLCLPDI_01084 | -
3-hydroxyacyl-[acyl-carrier-protein] dehydratase (n-C12:1) | (R)-3-hydroxy-cis-dodec-5-enoyl-[acyl-carrier protein] -> H2O + Trans-3-cis-5-dodecenoyl-[acyl-carrier protein] | cytosol | 4.2.1.61 | b0954_missing or MBLCLPDI_01081 | -
Enoyl-[acyl-carrier-protein] reductase (NADH) (n-C12:1) | H+ + NADH + Trans-3-cis-5-dodecenoyl-[acyl-carrier protein] -> Cis-dodec-5-enoyl-[acyl-carrier protein] (n-C12:1) + NAD+ | cytosol | 1.3.1.9 | MBLCLPDI_01077 | -
Enoyl-[acyl-carrier-protein] reductase (NADPH) (n-C12:1) | H+ + NADPH + Trans-3-cis-5-dodecenoyl-[acyl-carrier protein] -> Cis-dodec-5-enoyl-[acyl-carrier protein] (n-C12:1) + NADP+ | cytosol | 1.3.1.10 | MBLCLPDI_01077 | -
3-oxoacyl-[acyl-carrier-protein] reductase (n-C14:1) | 3-oxo-cis-myristol-7-eoyl-[acyl-carrier protein] + H+ + NADPH -> (R)-3-hydroxy-cis-myristol-7-eoyl-[acyl-carrier protein] + NADP+ | cytosol | 1.1.1.100 | MBLCLPDI_01084 | -
3-hydroxyacyl-[acyl-carrier-protein] dehydratase (n-C14:1) | (R)-3-hydroxy-cis-myristol-7-eoyl-[acyl-carrier protein] -> H2O + Trans-3-cis-7-myristoleoyl-[acyl-carrier protein] | cytosol | 4.2.1.61 | b0954_missing or MBLCLPDI_01081 | -
Enoyl-[acyl-carrier-protein] reductase (NADH) (n-C14:1) | H+ + NADH + Trans-3-cis-7-myristoleoyl-[acyl-carrier protein] -> NAD+ + Cis-tetradec-7-enoyl-[acyl-carrier protein] (n-C14:1) | cytosol | 1.3.1.9 | MBLCLPDI_01077 | -
fatty-acyl-ACP hydrolase | H2O + Cis-tetradec-7-enoyl-[acyl-carrier protein] (n-C14:1) <-> Acyl carrier protein + H+ + tetradecenoate (n-C14:1) | cytosol | 3.1.2.14 | MBLCLPDI_00364 | -
fatty-acyl-ACP hydrolase | Dodecanoyl-ACP (n-C12:0ACP) + H2O <-> Acyl carrier protein + Dodecanoate + H+ | cytosol | 3.1.2.21 | MBLCLPDI_00364 | -
fatty-acyl-ACP hydrolase | H2O + Myristoyl-ACP (n-C14:0ACP) <-> Acyl carrier protein + H+ + tetradecanoate | cytosol | 3.1.2.14 | MBLCLPDI_00364 | -
fatty-acyl-ACP hydrolase | H2O + Palmitoyl-ACP (n-C16:0ACP) <-> Acyl carrier protein + H+ + Hexadecanoate (n-C16:0) | cytosol | 3.1.2.14 | MBLCLPDI_00364 | -
fatty-acyl-ACP hydrolase | H2O + Hexadecanoyl acyl carrier protein <-> Acyl carrier protein + H+ + hexadecenoate (n-C16:1) | cytosol | 3.1.2.14 | MBLCLPDI_00364 | -
Enoyl-[acyl-carrier-protein] reductase (NADPH) (n-C14:1) | H+ + NADPH + Trans-3-cis-7-myristoleoyl-[acyl-carrier protein] -> NADP+ + Cis-tetradec-7-enoyl-[acyl-carrier protein] (n-C14:1) | cytosol | 1.3.1.10 | MBLCLPDI_01077 | -
3-oxoacyl-[acyl-carrier-protein] reductase (n-C16:1) | 3-oxo-cis-palm-9-eoyl-[acyl-carrier protein] + H+ + NADPH -> (R)-3-hydroxy-cis-palm-9-eoyl-[acyl-carrier protein] + NADP+ | cytosol | 1.1.1.100 | MBLCLPDI_01084 | -
3-hydroxyacyl-[acyl-carrier-protein] dehydratase (n-C16:1) | (R)-3-hydroxy-cis-palm-9-eoyl-[acyl-carrier protein] -> H2O + Trans-3-cis-9-palmitoleoyl-[acyl-carrier protein] | cytosol | 4.2.1.61 | b0954_missing or MBLCLPDI_01081 | -
Enoyl-[acyl-carrier-protein] reductase (NADH) (n-C16:1) | H+ + NADH + Trans-3-cis-9-palmitoleoyl-[acyl-carrier protein] -> Hexadecanoyl acyl carrier protein + NAD+ | cytosol | 1.3.1.9 | MBLCLPDI_01077 | -
3-oxoacyl-[acyl-carrier-protein] synthase (n-C18:1) | H+ + Hexadecanoyl acyl carrier protein + Malonyl acyl carrier protein -> 3-oxo-cis-vacc-11-enoyl-[acyl-carrier protein] + Acyl carrier protein + CO2 | cytosol | 2.3.1.179 | MBLCLPDI_01083 | -
3-oxoacyl-[acyl-carrier-protein] reductase (n-C18:1) | 3-oxo-cis-vacc-11-enoyl-[acyl-carrier protein] + H+ + NADPH -> (R)-3-hydroxy-cis-vacc-11-enoyl-[acyl-carrier protein] + NADP+ | cytosol | 1.1.1.100 | MBLCLPDI_01084 | -
3-hydroxyacyl-[acyl-carrier-protein] dehydratase (n-C18:1) | (R)-3-hydroxy-cis-vacc-11-enoyl-[acyl-carrier protein] -> H2O + Trans-3-cis-11-vacceoyl-[acyl-carrier protein] | cytosol | 4.2.1.61 | b0954_missing or MBLCLPDI_01081 | -
Enoyl-[acyl-carrier-protein] reductase (NADH) (n-C18:1) | H+ + NADH + Trans-3-cis-11-vacceoyl-[acyl-carrier protein] -> NAD+ + Cis Octadec 2 enoyl acyl carrier protein | cytosol | 1.3.1.9 | MBLCLPDI_01077 | -
Enoyl-[acyl-carrier-protein] reductase (NADPH) (n-C18:1) | H+ + NADPH + Trans-3-cis-11-vacceoyl-[acyl-carrier protein] -> NADP+ + Cis Octadec 2 enoyl acyl carrier protein | cytosol | 1.3.1.10 | MBLCLPDI_01077 | -
Enoyl-[acyl-carrier-protein] reductase (NADPH) (n-C16:1) | H+ + NADPH + Trans-3-cis-9-palmitoleoyl-[acyl-carrier protein] -> Hexadecanoyl acyl carrier protein + NADP+ | cytosol | 1.3.1.10 | MBLCLPDI_01077 | -
3-oxoacyl-[acyl-carrier-protein] reductase (n-C4:0) | Acetoacetyl acyl carrier protein + H+ + NADPH <-> (3R)-3-Hydroxyacyl-[acyl-carrier protein] + NADP+ | cytosol | 1.1.1.100 | MBLCLPDI_01084 | -
3-hydroxyacyl-[acyl-carrier-protein] dehydratase (n-C4:0) | (3R)-3-Hydroxyacyl-[acyl-carrier protein] -> But 2 enoyl acyl carrier protein + H2O | cytosol | 4.2.1.58 | b0954_missing or MBLCLPDI_01081 | -
Enoyl-[acyl-carrier-protein] reductase (NADH) (n-C4:0) | But 2 enoyl acyl carrier protein + H+ + NADH -> Butyryl acyl carrier protein + NAD+ | cytosol | 2.3.1.- | MBLCLPDI_01077 | -
3-oxoacyl-[acyl-carrier-protein] synthase (n-C6:0) | Butyryl acyl carrier protein + H+ + Malonyl acyl carrier protein -> 3-Oxohexanoyl-[acyl-carrier protein] + Acyl carrier protein + CO2 | cytosol | 2.3.1.86 | MBLCLPDI_01083 or b2323_missing | -
3-oxoacyl-[acyl-carrier-protein] reductase (n-C6:0) | 3-Oxohexanoyl-[acyl-carrier protein] + H+ + NADPH <-> (R)-3-Hydroxyhexanoyl-[acyl-carrier protein] + NADP+ | cytosol | 1.1.1.100, 2.3.1.-, 2.3.1.85, 2.3.1.86 | MBLCLPDI_01084 | -
3-hydroxyacyl-[acyl-carrier-protein] dehydratase (n-C6:0) | (R)-3-Hydroxyhexanoyl-[acyl-carrier protein] -> H2O + Trans-Hex-2-enoyl-[acyl-carrier protein] | cytosol | 2.3.1.-, 2.3.1.85, 2.3.1.86, 4.2.1.58, 4.2.1.59 | b0954_missing or MBLCLPDI_01081 | -
Enoyl-[acyl-carrier-protein] reductase (NADH) (n-C6:0) | H+ + NADH + Trans-Hex-2-enoyl-[acyl-carrier protein] -> Hexanoyl acyl carrier protein + NAD+ | cytosol | 2.3.1.- | MBLCLPDI_01077 | -
3-oxoacyl-[acyl-carrier-protein] synthase (n-C8:0) | H+ + Hexanoyl acyl carrier protein + Malonyl acyl carrier protein -> 3-Oxooctanoyl-[acyl-carrier protein] + Acyl carrier protein + CO2 | cytosol | 2.3.1.86 | b2323_missing or MBLCLPDI_01083 | -
3-oxoacyl-[acyl-carrier-protein] reductase (n-C8:0) | 3-Oxooctanoyl-[acyl-carrier protein] + H+ + NADPH <-> (R)-3-Hydroxyoctanoyl-[acyl-carrier protein] + NADP+ | cytosol | 1.1.1.100, 2.3.1.-, 2.3.1.85, 2.3.1.86 | MBLCLPDI_01084 | -
3-hydroxyacyl-[acyl-carrier-protein] dehydratase (n-C8:0) | (R)-3-Hydroxyoctanoyl-[acyl-carrier protein] -> H2O + Trans-Oct-2-enoyl-[acyl-carrier protein] | cytosol | 2.3.1.-, 2.3.1.85, 2.3.1.86, 4.2.1.58, 4.2.1.59, 4.2.1.61 | b0954_missing or MBLCLPDI_01081 | -
Enoyl-[acyl-carrier-protein] reductase (NADH) (n-C8:0) | H+ + NADH + Trans-Oct-2-enoyl-[acyl-carrier protein] -> NAD+ + Octanoyl acyl carrier protein | cytosol | 2.3.1.- | MBLCLPDI_01077 | -
3-oxoacyl-[acyl-carrier-protein] synthase (n-C10:0) | H+ + Malonyl acyl carrier protein + Octanoyl acyl carrier protein -> 3-Oxodecanoyl-[acyl-carrier protein] + Acyl carrier protein + CO2 | cytosol | 2.3.1.86 | b2323_missing or MBLCLPDI_01083 | -
3-oxoacyl-[acyl-carrier-protein] reductase (n-C10:0) | 3-Oxodecanoyl-[acyl-carrier protein] + H+ + NADPH <-> (R)-3-Hydroxydecanoyl-[acyl-carrier protein] + NADP+ | cytosol | 1.1.1.100, 2.3.1.-, 2.3.1.85, 2.3.1.86 | MBLCLPDI_01084 | -
3-hydroxyacyl-[acyl-carrier-protein] dehydratase (n-C10:0) | (R)-3-Hydroxydecanoyl-[acyl-carrier protein] -> H2O + Trans-Dec-2-enoyl-[acyl-carrier protein] | cytosol | 2.3.1.-, 2.3.1.85, 2.3.1.86, 4.2.1.58, 4.2.1.59, 4.2.1.60, 4.2.1.61 | b0954_missing or MBLCLPDI_01081 | -
Enoyl-[acyl-carrier-protein] reductase (NADH) (n-C10:0) | H+ + NADH + Trans-Dec-2-enoyl-[acyl-carrier protein] -> Decanoyl-ACP (n-C10:0ACP) + NAD+ | cytosol | 2.3.1.- | MBLCLPDI_01077 | -
3-oxoacyl-[acyl-carrier-protein] synthase (n-C12:0) | Decanoyl-ACP (n-C10:0ACP) + H+ + Malonyl acyl carrier protein -> 3-Oxododecanoyl-[acyl-carrier protein] + Acyl carrier protein + CO2 | cytosol | 2.3.1.86 | MBLCLPDI_01083 or b2323_missing | -
3-oxoacyl-[acyl-carrier-protein] reductase (n-C12:0) | 3-Oxododecanoyl-[acyl-carrier protein] + H+ + NADPH <-> (R)-3-Hydroxydodecanoyl-[acyl-carrier protein] + NADP+ | cytosol | 1.1.1.100, 2.3.1.-, 2.3.1.85, 2.3.1.86 | MBLCLPDI_01084 | -
3-hydroxyacyl-[acyl-carrier-protein] dehydratase (n-C12:0) | (R)-3-Hydroxydodecanoyl-[acyl-carrier protein] -> H2O + Trans-Dodec-2-enoyl-[acyl-carrier protein] | cytosol | 2.3.1.-, 2.3.1.85, 2.3.1.86, 4.2.1.58, 4.2.1.59, 4.2.1.60, 4.2.1.61 | MBLCLPDI_01081 or b0954_missing | -
Enoyl-[acyl-carrier-protein] reductase (NADH) (n-C12:0) | H+ + NADH + Trans-Dodec-2-enoyl-[acyl-carrier protein] -> Dodecanoyl-ACP (n-C12:0ACP) + NAD+ | cytosol | 2.3.1.- | MBLCLPDI_01077 | -
3-oxoacyl-[acyl-carrier-protein] synthase (n-C14:0) | Dodecanoyl-ACP (n-C12:0ACP) + H+ + Malonyl acyl carrier protein -> 3-Oxotetradecanoyl-[acyl-carrier protein] + Acyl carrier protein + CO2 | cytosol | 2.3.1.86 | b2323_missing or MBLCLPDI_01083 | -
3-oxoacyl-[acyl-carrier-protein] reductase (n-C14:0) | 3-Oxotetradecanoyl-[acyl-carrier protein] + H+ + NADPH <-> (R)-3-Hydroxytetradecanoyl-[acyl-carrier protein] + NADP+ | cytosol | 1.1.1.100, 2.3.1.-, 2.3.1.85, 2.3.1.86 | MBLCLPDI_01084 | -
3-hydroxyacyl-[acyl-carrier-protein] dehydratase (n-C14:0) | (R)-3-Hydroxytetradecanoyl-[acyl-carrier protein] -> H2O + Trans-Tetradec-2-enoyl-[acyl-carrier protein] | cytosol | 2.3.1.-, 2.3.1.85, 2.3.1.86, 4.2.1.59, 4.2.1.61 | b0954_missing or MBLCLPDI_01081 | -
Enoyl-[acyl-carrier-protein] reductase (NADH) (n-C14:0) | H+ + NADH + Trans-Tetradec-2-enoyl-[acyl-carrier protein] -> Myristoyl-ACP (n-C14:0ACP) + NAD+ | cytosol | 2.3.1.- | MBLCLPDI_01077 | -
3-oxoacyl-[acyl-carrier-protein] synthase (n-C16:0) | H+ + Malonyl acyl carrier protein + Myristoyl-ACP (n-C14:0ACP) -> 3-Oxohexadecanoyl-[acyl-carrier protein] + Acyl carrier protein + CO2 | cytosol | 2.3.1.86 | b2323_missing or MBLCLPDI_01083 | -
3-oxoacyl-[acyl-carrier-protein] reductase (n-C16:0) | 3-Oxohexadecanoyl-[acyl-carrier protein] + H+ + NADPH <-> R-3-hydroxypalmitoyl-[acyl-carrier protein] + NADP+ | cytosol | 1.1.1.100, 2.3.1.-, 2.3.1.85, 2.3.1.86 | MBLCLPDI_01084 | -
3-hydroxyacyl-[acyl-carrier-protein] dehydratase (n-C16:0) | R-3-hydroxypalmitoyl-[acyl-carrier protein] -> H2O + Trans-Hexadec-2-enoyl-[acyl-carrier protein] | cytosol | 2.3.1.-, 2.3.1.85, 2.3.1.86, 4.2.1.59, 4.2.1.61 | b0954_missing or MBLCLPDI_01081 | -
Enoyl-[acyl-carrier-protein] reductase (NADH) (n-C16:0) | H+ + NADH + Trans-Hexadec-2-enoyl-[acyl-carrier protein] -> NAD+ + Palmitoyl-ACP (n-C16:0ACP) | cytosol | 1.3.1.9 | MBLCLPDI_01077 | -
3-oxoacyl-[acyl-carrier-protein] synthase (n-C18:0) | H+ + Malonyl acyl carrier protein + Palmitoyl-ACP (n-C16:0ACP) -> 3-Oxooctadecanoyl-[acyl-carrier protein] + Acyl carrier protein + CO2 | cytosol | 2.3.1.41 | MBLCLPDI_01083 or b2323_missing | -
3-oxoacyl-[acyl-carrier-protein] reductase (n-C18:0) | 3-Oxooctadecanoyl-[acyl-carrier protein] + H+ + NADPH <-> (R)-3-Hydroxyoctadecanoyl-[acyl-carrier protein] + NADP+ | cytosol | 1.1.1.100 | MBLCLPDI_01084 | -
3-hydroxyacyl-[acyl-carrier-protein] dehydratase (n-C18:0) | (R)-3-Hydroxyoctadecanoyl-[acyl-carrier protein] -> H2O + Trans-octadec-2-enoyl-[acyl-carrier protein] | cytosol | 2.3.1.-, 4.2.1.-, 4.2.1.61 | b0954_missing or MBLCLPDI_01081 | -
Enoyl-[acyl-carrier-protein] reductase (NADH) (n-C18:0) | H+ + NADH + Trans-octadec-2-enoyl-[acyl-carrier protein] -> NAD+ + Octadecanoyl-ACP (n-C18:0ACP) | cytosol | 1.3.1.9 | MBLCLPDI_01077 | -
Enoyl-[acyl-carrier-protein] reductase (NADPH) (n-C18:0) | H+ + NADPH + Trans-octadec-2-enoyl-[acyl-carrier protein] -> NADP+ + Octadecanoyl-ACP (n-C18:0ACP) | cytosol | 1.3.1.10 | MBLCLPDI_01077 | -
Enoyl-[acyl-carrier-protein] reductase (NADPH) (n-C16:0) | H+ + NADPH + Trans-Hexadec-2-enoyl-[acyl-carrier protein] -> NADP+ + Palmitoyl-ACP (n-C16:0ACP) | cytosol | 1.3.1.10 | MBLCLPDI_01077 | -
Enoyl-[acyl-carrier-protein] reductase (NADPH) (n-C14:0) | H+ + NADPH + Trans-Tetradec-2-enoyl-[acyl-carrier protein] -> Myristoyl-ACP (n-C14:0ACP) + NADP+ | cytosol | 2.3.1.86 | MBLCLPDI_01077 | -
Enoyl-[acyl-carrier-protein] reductase (NADPH) (n-C12:0) | H+ + NADPH + Trans-Dodec-2-enoyl-[acyl-carrier protein] -> Dodecanoyl-ACP (n-C12:0ACP) + NADP+ | cytosol | 2.3.1.86 | MBLCLPDI_01077 | -
Enoyl-[acyl-carrier-protein] reductase (NADPH) (n-C10:0) | H+ + NADPH + Trans-Dec-2-enoyl-[acyl-carrier protein] -> Decanoyl-ACP (n-C10:0ACP) + NADP+ | cytosol | 2.3.1.86 | MBLCLPDI_01077 | -
Enoyl-[acyl-carrier-protein] reductase (NADPH) (n-C8:0) | H+ + NADPH + Trans-Oct-2-enoyl-[acyl-carrier protein] -> NADP+ + Octanoyl acyl carrier protein | cytosol | 2.3.1.86 | MBLCLPDI_01077 | -
Enoyl-[acyl-carrier-protein] reductase (NADPH) (n-C6:0) | H+ + NADPH + Trans-Hex-2-enoyl-[acyl-carrier protein] -> Hexanoyl acyl carrier protein + NADP+ | cytosol | 2.3.1.86 | MBLCLPDI_01077 | -
Enoyl-[acyl-carrier-protein] reductase (NADPH) (n-C4:0) | But 2 enoyl acyl carrier protein + H+ + NADPH -> Butyryl acyl carrier protein + NADP+ | cytosol | 2.3.1.86 | MBLCLPDI_01077 | -
D-alanine-D-alanine ligase (reversible) | 2 D-Alanine + ATP <-> ADP + D-Alanyl-D-alanine + H+ + Phosphate | cytosol | 6.3.2.4 | MBLCLPDI_00526 or b0092_missing | -
UDP-N-acetylmuramoyl-L-alanyl-D-glutamyl-meso-2,6-diaminopimeloyl-D-alanyl-D-alanine synthetase | D-Alanyl-D-alanine + ATP + UDP-N-acetylmuramoyl-L-alanyl-D-gamma-glutamyl-meso-2,6-diaminopimelate -> ADP + H+ + Phosphate + UDP-N-acetylmuramoyl-L-alanyl-D-glutamyl-meso-2,6-diaminopimeloyl-D-alanyl-D-alanine | cytosol | 6.3.2.10 | MBLCLPDI_00261 | -
Phospho-N-acetylmuramoyl-pentapeptide-transferase (meso-2,6-diaminopimelate) | Undecaprenyl phosphate + UDP-N-acetylmuramoyl-L-alanyl-D-glutamyl-meso-2,6-diaminopimeloyl-D-alanyl-D-alanine -> Undecaprenyl-diphospho-N-acetylmuramoyl-L-alanyl-D-glutamyl-meso-2,6-diaminopimeloyl-D-alanyl-D-alanine + UMP | cytosol | 2.7.8.13 | MBLCLPDI_00670 | -
UDP-N-acetylglucosamine-N-acetylmuramyl-(pentapeptide)pyrophosphoryl-undecaprenol N-acetylglucosamine transferase | UDP-N-acetyl-D-glucosamine + Undecaprenyl-diphospho-N-acetylmuramoyl-L-alanyl-D-glutamyl-meso-2,6-diaminopimeloyl-D-alanyl-D-alanine -> H+ + Undecaprenyl-diphospho-N-acetylmuramoyl-(N-acetylglucosamine)-L-ala-D-glu-meso-2,6-diaminopimeloyl-D-ala-D-ala + UDP | cytosol | 2.4.1.227 | MBLCLPDI_00672 | -
Undecaprenyl-phosphate glucose phosphotransferase | Undecaprenyl phosphate + UDPglucose <-> Undecaprenol-diphosphate-glucose + UMP | cytosol | - | MBLCLPDI_01525 | -
Glucosamine-1-phosphate N-acetyltransferase | Acetyl-CoA + D-Glucosamine 1-phosphate -> N-Acetyl-D-glucosamine 1-phosphate + CoA + H+ | cytosol | 2.3.1.157, 2.3.1.4 | MBLCLPDI_00238 | -
UDP-N-acetylglucosamine diphosphorylase | N-Acetyl-D-glucosamine 1-phosphate + H+ + UTP -> Diphosphate + UDP-N-acetyl-D-glucosamine | cytosol | 2.7.7.23 | MBLCLPDI_00238 | -
Poly-?-1,6-N-acetyl-D-glucosamine synthase | Poly-?-1,6-N-acetyl-D-glucosamine + UDP <-> UDP-N-acetyl-D-glucosamine | cytosol | - | b1021_missing and MBLCLPDI_02055 | -
UDP-N-acetylglucosamine 2-epimerase | UDP-N-acetyl-D-glucosamine <-> UDP-N-acetyl-D-mannosamine | cytosol | 5.1.3.14 | MBLCLPDI_00341 or MBLCLPDI_01539 | -
UDP-N-acetylglucosamine 1-carboxyvinyltransferase | Phosphoenolpyruvate + UDP-N-acetyl-D-glucosamine -> Phosphate + UDP-N-acetyl-3-O-(1-carboxyvinyl)-D-glucosamine | cytosol | 2.5.1.7 | MBLCLPDI_00519 or MBLCLPDI_00250 | -
UDP-N-acetylenolpyruvoylglucosamine reductase | H+ + NADPH + UDP-N-acetyl-3-O-(1-carboxyvinyl)-D-glucosamine -> NADP+ + UDP-N-acetylmuramate | cytosol | 1.3.1.98 | MBLCLPDI_00444 | -
UDP-N-acetylmuramoyl-L-alanine synthetase | L-Alanine + ATP + UDP-N-acetylmuramate -> ADP + H+ + Phosphate + UDP-N-acetylmuramoyl-L-alanine | cytosol | 6.3.2.8 | MBLCLPDI_01385 | -
UDP-N-acetylmuramoyl-L-alanyl-D-glutamate synthetase | ATP + D-Glutamate + UDP-N-acetylmuramoyl-L-alanine -> ADP + H+ + Phosphate + UDP-N-acetylmuramoyl-L-alanyl-D-glutamate | cytosol | 6.3.2.9 | MBLCLPDI_00671 | -
UDP-N-acetylmuramoyl-L-alanyl-D-glutamyl-meso-2,6-diaminopimelate synthetase | Meso-2,6-Diaminoheptanedioate + ATP + UDP-N-acetylmuramoyl-L-alanyl-D-glutamate -> ADP + H+ + Phosphate + UDP-N-acetylmuramoyl-L-alanyl-D-gamma-glutamyl-meso-2,6-diaminopimelate | cytosol | 6.3.2.13 | MBLCLPDI_02102 or MBLCLPDI_00499 | -
glucose-1-phosphate thymidylyltransferase | DTTP + D-Glucose 1-phosphate + H+ -> DTDPglucose + Diphosphate | cytosol | - | MBLCLPDI_01522 | -
DTDPglucose 4,6-dehydratase | DTDPglucose -> DTDP-4-dehydro-6-deoxy-D-glucose + H2O | cytosol | 4.2.1.46 | MBLCLPDI_01181 or b2041_missing | -
UTP-glucose-1-phosphate uridylyltransferase (irreversible) | D-Glucose 1-phosphate + H+ + UTP <-> Diphosphate + UDPglucose | cytosol | 2.7.7.64, 2.7.7.9 | MBLCLPDI_00403 | -
Glutamine-fructose-6-phosphate transaminase | D-Fructose 6-phosphate + L-Glutamine -> D-Glucosamine 6-phosphate + L-Glutamate | cytosol | 2.6.1.16 | MBLCLPDI_00451 | -
Phosphoglucosamine mutase | D-Glucosamine 1-phosphate <-> D-Glucosamine 6-phosphate | cytosol | 5.4.2.10 | MBLCLPDI_00450 | -
Glutamate racemase | D-Glutamate <-> L-Glutamate | cytosol | 5.1.1.3 | MBLCLPDI_00591 | -
Myo-inositol 1-phosphatase | H2O + 1D-myo-Inositol 1-phosphate -> Myo-Inositol + Phosphate | cytosol | 3.1.3.25 | MBLCLPDI_00718 or MBLCLPDI_01427 | -
DTDP 4 dehydrorhamnose reductase | DTDP 6 deoxy L mannose + NADP+ <-> DTDP-4-dehydro-6-deoxy-L-mannose + H+ + NADPH | cytosol | 1.1.1.133 | MBLCLPDI_01180 | -
Undecaprenyl-diphosphatase | H2O + Undecaprenyl diphosphate -> H+ + Phosphate + Undecaprenyl phosphate | cytosol | - | - | -
UDPgalactopyranose mutase | UDPgalactose -> UDP-D-galacto-1,4-furanose | cytosol | 5.4.99.9 | MBLCLPDI_01524 or lp_1219_missing | -
?-D-xyloside xylohydrolase | H2O + Isoprimeverose -> D-Glucose + D-Xylose | cytosol | - | MBLCLPDI_01142 | -

Subsystem: Cell Envelope Biosynthesis